One subsystem of KBase model GCF_000696485.1, a genome-scale metabolic model of Halomonas campaniensis: 3 reactions and 6 genes.
The model file names no subsystems; reactions are grouped by the subsystem or pathway that their identifiers have in BiGG, VMH, KEGG or MetaCyc, so a group may be only a fragment of its pathway.

1. (R)-3-Hydroxybutanoate:NAD+ oxidoreductase, EC 1.1.1.30
   NAD + (R)-3-Hydroxybutanoate ⇌ NADH + H+ + Acetoacetate  (cytosol)
   Genes: FF32_RS15065

2. succinyl-CoA:acetoacetate CoA-transferase, EC 2.8.3.5
   Succinyl-CoA + Acetoacetate ⇌ Succinate + Acetoacetyl-CoA  (cytosol)
   Genes: (FF32_RS07395 and FF32_RS15085) or FF32_RS15090

3. (S)-3-hydroxy-3-methylglutaryl-CoA acetoacetate-lyase (acetyl-CoA-forming), EC 4.1.3.4
   HMG-CoA ⇌ Acetyl-CoA + Acetoacetate  (cytosol)
   Genes: FF32_RS03255 and FF32_RS16530

Subsystem: Synthesis and degradation of ketone bodies